VALINE, LEUCINE, AND ISOLEUCINE METABOLISM in an organism or community that the file does not name
Subsystem of R_reduced_model_CF_ZeLa_P4_Bio145 (LewisLabUCSD/iCHO3K), a genome-scale metabolic model of an organism or community that the file does not name. It holds 36 reactions and 41 genes.

reaction | equation | compartment | EC | gene rule | PMID
Dihydrolipoyllysine-residue (2-methylpropanoyl)transferase, Isovaleryl-CoA forming | CoA + s-(2-methylpropanoyl)-dihydrolipoamide → dihydrolipoamide c8h17nos2 + isobutyryl-coa | mitochondrion | 2.3.1.168 | LOC100759869 | -
acyl-CoA dehydrogenase (isobutyryl-CoA), mitochondrial | FAD + isobutyryl-coa → FADH2 + 2-methylprop-2-enoyl-coa | mitochondrion | 1.3.8, 1.3.99.3 | Acadsb | -
3-hydroxyacyl-CoA dehydratase (3-hydroxyisobutyryl-CoA) (mitochondria) | h2o + 2-methylprop-2-enoyl-coa ⇌ (s)-3-hydroxyisobutyryl-coa | mitochondrion | 4.2.1.17 | Echs1 or (Hadha and Hadhb) or Ehhadh | -
3-hydroxyisobutyryl-CoA hydrolase, mitochondrial | h2o + (s)-3-hydroxyisobutyryl-coa → CoA + H+ + 3-hydroxy-2-methylpropanoate | mitochondrion | 3.1.2.4 | Hibch | -
3-hydroxyisobutyrate dehydrogenase, mitochondrial | NAD+ + 3-hydroxy-2-methylpropanoate ⇌ H+ + NADH + 2-methyl-3-oxopropanoate | mitochondrion | 1.1.1.31 | Hibadh | -
L-3-aminoisobutyrate transaminase, mitochondrial | l-glutamate(1-) + 2-methyl-3-oxopropanoate ⇌ 2-oxoglutarate + l-3-amino-isobutanoate | mitochondrion | 2.6.1.40 | Abat | -
isoleucine transaminase, mitochondrial | 2-oxoglutarate + l-isoleucine ⇌ l-glutamate(1-) + (s)-3-methyl-2-oxopentanoate | mitochondrion | 2.6.1.42 | Bcat2 | -
2-oxoisovalerate dehydrogenase (acylating; 3-methyl-2-oxopentanoate), mitochondrial | CoA + NAD+ + (s)-3-methyl-2-oxopentanoate → NADH + co2 + 2-methylbutanoyl-coa | mitochondrion | 1.2.1, 1.2.1.25 | (LOC100759869 and Bckdhb and Bckdha and Dld) or (Bckdha and Bckdhb and LOC100759869 and LOC100774281) | -
acyl-CoA dehydrogenase (2-methylbutanoyl-CoA), mitochondrial | FAD + 2-methylbutanoyl-coa → FADH2 + trans-2-methylbut-2-enoyl-coa | mitochondrion | 1.3.99.3 | Acadsb | -
2-Methylprop-2-enoyl-CoA (2-Methylbut-2-enoyl-CoA), mitochondrial | h2o + trans-2-methylbut-2-enoyl-coa ⇌ (s)-3-hydroxy-2-methylbutyryl-coa | mitochondrion | 4.2.1.17 | Echs1 or (Hadha and Hadhb) or Ehhadh | -
3-hydroxyacyl-CoA dehydrogenase (2-Methylacetoacetyl-CoA), mitochondrial | NAD+ + (s)-3-hydroxy-2-methylbutyryl-coa ⇌ H+ + NADH + 2-methyl-3-acetoacetyl-coa | mitochondrion | 1.1.1.178, 1.1.1.35 | Hsd17b10 or Ehhadh or Hadh | -
acetyl-CoA C-acetyltransferase, mitochondrial | CoA + 2-methyl-3-acetoacetyl-coa ⇌ acetyl-coa + propanoyl-coa | mitochondrion | 2.3.1.16, 2.3.1.9 | Acat1 | -
Propionyl-CoA carboxylase, mitochondrial | atp c10h12n5o13p3 + bicarbonate + propanoyl-coa → H+ + adp c10h12n5o10p2 + phosphate + (s)-methylmalonyl-coa(5-) | mitochondrion | 6.4.1.3 | Pccb and Pcca | -
Methylmalonyl-CoA decarboxylase, mitochondrial | H+ + (s)-methylmalonyl-coa(5-) → co2 + propanoyl-coa | mitochondrion | 4.1.1.41, 4.1.1.9 | Mlycd | -
methylmalonyl-CoA epimerase/racemase | (r)-methylmalonyl-coa(5-) ⇌ (s)-methylmalonyl-coa(5-) | mitochondrion | 5.1.99.1 | Mcee | -
(S)-Methylmalonyl-CoA hydrolase | h2o + (s)-methylmalonyl-coa(5-) → CoA + H+ + methylmalonate | mitochondrion | 3.1.2.17 | Acsf3 or Acsf2 | -
(S)-Methylmalonate semialdehyde:NAD+ oxidoreductase, mitochondrial | h2o + NAD+ + 2-methyl-3-oxopropanoate ⇌ 2 H+ + NADH + methylmalonate | mitochondrion | 1.2.1.3 | Aldh7a1 or Aldh2 or LOC100757658 or Aldh9a1 or Aldh1b1 | -
(S)-2-Methylbutanoyl Coenzyme A:Acceptor 2, 3-Oxidoreductase Valine, Leucine And Isoleucine Degradation | ubiquinone-10 + 2-methylbutanoyl-coa ⇌ ubiquinol-10 + trans-2-methylbut-2-enoyl-coa | mitochondrion | - | (Acadm and Acadsb) or (Acadsb and Acads) | -
leucine transaminase, mitochondrial | 2-oxoglutarate + l-leucine ⇌ l-glutamate(1-) + 4-methyl-2-oxopentanoate | mitochondrion | 2.6.1.42, 2.6.1.6, 2.6.1.67 | Bcat2 | -
2-oxoisovalerate dehydrogenase (acylating; 4-methyl-2-oxopentaoate), mitochondrial | CoA + NAD+ + 4-methyl-2-oxopentanoate → NADH + co2 + isovaleryl-coa | mitochondrion | 1.2.1, 1.2.1.25 | (LOC100759869 and Bckdhb and Bckdha and Dld) or (Bckdha and Bckdhb and LOC100759869 and LOC100774281) | -
acyl-CoA dehydrogenase (isovaleryl-CoA), mitochondrial | FAD + isovaleryl-coa → FADH2 + 3-methylbut-2-enoyl-coa | mitochondrion | 1.3.8.4, 1.3.8.7, 1.3.99.10 | Ivd | -
methylcrotonoyl-CoA carboxylase, mitochondrial | atp c10h12n5o13p3 + bicarbonate + 3-methylbut-2-enoyl-coa → H+ + adp c10h12n5o10p2 + phosphate + 3-methylglutaconyl-coa | mitochondrion | 6.4.1.4 | Mccc1 and Mccc2 | -
methylglutaconyl-CoA hydratase (reversible), mitochondrial | h2o + 3-methylglutaconyl-coa ⇌ hydroxymethylglutaryl coa c27h39n7o20p3s | mitochondrion | 4.2.1.18 | Auh | -
3-Methylbutanoyl Coenzyme A: (Acceptor) 2, 3-Oxidoreductase Valine, Leucine And Isoleucine Degradation | ubiquinone-10 + isovaleryl-coa ⇌ ubiquinol-10 + 3-methylbut-2-enoyl-coa | mitochondrion | - | Acadm or Ivd | -
valine transaminase, mitochondiral | 2-oxoglutarate + l-valine ⇌ l-glutamate(1-) + 3-methyl-2-oxobutanoate | mitochondrion | - | Bcat2 | -
2-oxoisovalerate dehydrogenase (acylating; 3-methyl-2-oxobutanoate), mitochondrial | CoA + NAD+ + 3-methyl-2-oxobutanoate → NADH + co2 + isobutyryl-coa | mitochondrion | 1.2.1.25 | (LOC100759869 and Bckdhb and Bckdha and Dld) or (Bckdha and Bckdhb and LOC100759869 and LOC100774281) | -
2-Methylpropanoyl Coenzyme A:Oxygen 2, 3-Oxidoreductase Valine, Leucine And Isoleucine Degradation | ubiquinone-10 + isobutyryl-coa → ubiquinol-10 + 2-methylprop-2-enoyl-coa | mitochondrion | - | Acads | -
(S)-3-Hydroxyisobutyryl Coenzyme A Hydro-Lyase Valine, Leucine And Isoleucine Degradation | h2o + 2-methylprop-2-enoyl-coa → 3-hydroxyisobutyryl coenzyme a | mitochondrion | - | Hadha and Ehhadh and Echs1 | -
methylmalonate-semialdehyde dehydrogenase | CoA + NAD+ + 2-methyl-3-oxopropanoate → NADH + co2 + propanoyl-coa | mitochondrion | 1.2.1.27 | Aldh6a1 | -
malonate-semialdehyde dehydrogenase (acetylating), mitochondrial | CoA + NAD+ + 2-methyl-3-oxopropanoate → H+ + NADH + (r)-methylmalonyl-coa(5-) | mitochondrion | 1.2.1.18 | Aldh6a1 | -
methylmalonyl-CoA mutase | (r)-methylmalonyl-coa(5-) ⇌ succinyl-coa | mitochondrion | 5.4.99.2 | Mmut | -
3-oxoacid CoA-transferase | succinyl-coa + acetoacetate ⇌ succinate + acetoacetyl-coa | mitochondrion | 2.8.3.5 | Oxct1 or LOC100771204 or LOC100772647 or LOC113833845 | -
L-Isoleucine oxidase | h2o + o2 + l-isoleucine → ammonium + hydrogen peroxide + (s)-3-methyl-2-oxopentanoate | cytosol | 1.4.3.2 | - | -
isoleucine transaminase | 2-oxoglutarate + l-isoleucine ⇌ l-glutamate(1-) + (s)-3-methyl-2-oxopentanoate | cytosol | 2.6.1.42 | Bcat1 | -
leucine transaminase | 2-oxoglutarate + l-leucine ⇌ l-glutamate(1-) + 4-methyl-2-oxopentanoate | cytosol | 2.6.1.42, 2.6.1.6, 2.6.1.67 | Bcat1 | -
valine transaminase | 2-oxoglutarate + l-valine ⇌ l-glutamate(1-) + 3-methyl-2-oxobutanoate | cytosol | 2.6.1.42, 2.6.1.6 | Bcat1 | -

Genes: LOC100759869, Abat, Hibch, Acat1, Acadsb, Ivd, Echs1, Hadha, Hadhb, Ehhadh, Hsd17b10, Hadh, Hibadh, Bcat1, Bcat2, Mccc1, Mccc2, Auh, Mlycd, Mcee, Mmut, Aldh6a1, Oxct1, LOC100771204, LOC100772647, LOC113833845, Bckdhb, Bckdha, Dld, LOC100774281, Pccb, Pcca, Acads, Acsf3, Acsf2, Acadm, Aldh7a1, Aldh2, LOC100757658, Aldh9a1, Aldh1b1